Shigella boydii Sb227_GCF_000012025.1.seed (wupeng1998/PEAR): Taurine and hypotaurine metabolism
Organism: Shigella boydii Sb227
3 reactions and 5 genes.
The model file names no subsystems; reactions are grouped by the subsystem or pathway that their identifiers have in BiGG, VMH, KEGG or MetaCyc, so a group may be only a fragment of its pathway.

1. ATP:acetate phosphotransferase (rxn00225_c0), EC 2.7.2.1, 2.7.2.15
   ATP + Acetate ⇌ ADP + Acetylphosphate  (cytosol)
   Genes: WP_000095707.1 or WP_001297162.1

2. acetyl-CoA:phosphate acetyltransferase (rxn00173_c0), EC 2.3.1.8
   Phosphate + Acetyl-CoA ⇌ CoA + Acetylphosphate  (cytosol)
   Genes: WP_000582965.1 or WP_000086728.1

3. Taurine, 2-oxoglutarate:O2 oxidoreductase (sulfite-forming) (rxn03630_c0), EC 1.14.11.17
   O2 + 2-Oxoglutarate + Taurine → CO2 + Succinate + Sulfite + Aminoacetaldehyde  (cytosol)
   Genes: WP_000004034.1

Genes: WP_000095707.1, WP_001297162.1, WP_000582965.1, WP_000086728.1, WP_000004034.1